One subsystem of Generic genome-scale metabolic model of Homo sapiens (QuantitativeBiology/ai-hackathon-humangem), a genome-scale metabolic model of Homo sapiens: 74 reactions and 52 genes.

- H+ + linolenoyl-CoA + NADPH + O2 → (6Z,9Z,12Z,15Z)-octadecatetraenoyl-CoA + 2 H2O + NADP+ in the cytosol. fatty acid desaturase (linolenoyl-CoA) (EC 1.14.19.-), encoded by FADS2 or FADS1 or FADS3.
- (6Z,9Z,12Z,15Z)-octadecatetraenoyl-CoA + H+ + malonyl-CoA → 3-keto-eicosa-8,11,14,17-all-cis-tetraenoyl-CoA + CO2 + CoA in the cytosol. very-long-chain 3-oxoacyl-CoA synthase ((6Z,9Z,12Z,15Z)-octadecatetraenoyl-CoA) (EC 2.3.1.199), encoded by ELOVL5 or ELOVL1 or ELOVL4 or ELOVL3 or ELOVL7 or ELOVL6 or ELOVL2. PMID 10970790, 10970790.
- 3-keto-eicosa-8,11,14,17-all-cis-tetraenoyl-CoA + H+ + NADPH → 3(S)-hydroxy-all-cis-8,11,14,17-eicosatetraenoyl-CoA + NADP+ in the cytosol. hydroxysteroid 17-beta dehydrogenase (EC 1.1.1.330), encoded by HSD17B12. PMID 10970790, 10970790.
- 3(S)-hydroxy-all-cis-8,11,14,17-eicosatetraenoyl-CoA → eicosa-(2E,8Z,11Z,14Z,17Z)-pentaenoyl-CoA + H2O in the cytosol. very-long-chain (3R)-3-hydroxyacyl-CoA dehydratase (EC 4.2.1.134), encoded by HACD3 or HIGD2A or HACD1 or HACD4 or HACD2. PMID 10970790, 10970790.
- eicosa-(2E,8Z,11Z,14Z,17Z)-pentaenoyl-CoA + H+ + NADPH → (8Z,11Z,14Z,17Z)-eicosatetraenoyl-CoA + NADP+ in the cytosol. very-long-chain enoyl-CoA reductase (eicosa-(2E,8Z,11Z,14Z,17Z)-pentaenoyl-CoA) (EC 1.3.1.93), encoded by TECR or TECRL. PMID 10970790, 10970790.
- (8Z,11Z,14Z,17Z)-eicosatetraenoyl-CoA + H+ + NADPH + O2 → (5Z,8Z,11Z,14Z,17Z)-eicosapentaenoyl-CoA + 2 H2O + NADP+ in the cytosol. fatty acid desaturase ((8Z,11Z,14Z,17Z)-eicosatetraenoyl-CoA) (EC 1.14.19.-), encoded by FADS2 or FADS1 or FADS3.
- (5Z,8Z,11Z,14Z,17Z)-eicosapentaenoyl-CoA + H+ + malonyl-CoA → 3-oxo-docosa-7,10,13,16,19-all-cis-pentaenoyl-CoA + CO2 + CoA in the cytosol. ELOVL fatty acid elongase (EC 2.3.1.199), encoded by ELOVL5 or ELOVL1 or ELOVL4 or ELOVL3 or ELOVL7 or ELOVL6 or ELOVL2. PMID 10970790, 10970790.
- 3-oxo-docosa-7,10,13,16,19-all-cis-pentaenoyl-CoA + H+ + NADPH → 3(S)-hydroxy-docosa-7,10,13,16,19-all-cis-pentaenoyl-CoA + NADP+ in the cytosol. hydroxysteroid 17-beta dehydrogenase (EC 1.1.1.330), encoded by HSD17B12. PMID 10970790, 10970790.
- 3(S)-hydroxy-docosa-7,10,13,16,19-all-cis-pentaenoyl-CoA → 2-trans-7,10,13,16,19-all-cis-docosahexaenoyl-CoA + H2O in the cytosol. very-long-chain (3R)-3-hydroxyacyl-CoA dehydratase (EC 4.2.1.134), encoded by HACD3 or HIGD2A or HACD1 or HACD4 or HACD2. PMID 10970790, 10970790.
- 2-trans-7,10,13,16,19-all-cis-docosahexaenoyl-CoA + H+ + NADPH → (7Z,10Z,13Z,16Z,19Z)-docosapentaenoyl-CoA + NADP+ in the cytosol. very-long-chain enoyl-CoA reductase (EC 1.3.1.93), encoded by TECR or TECRL. PMID 10970790, 10970790.
- (7Z,10Z,13Z,16Z,19Z)-docosapentaenoyl-CoA + H+ + NADPH + O2 → (4Z,7Z,10Z,13Z,16Z,19Z)-docosahexaenoyl-CoA + 2 H2O + NADP+ in the cytosol. (7Z,10Z,13Z,16Z,19Z)-docosapentaenoyl-CoA hydroxylation, no gene assigned.
- (7Z,10Z,13Z,16Z,19Z)-docosapentaenoyl-CoA + H+ + malonyl-CoA → 3-oxo-all-cis-6,9,12,15,18-tetracosapentaenoyl-CoA + CO2 + CoA in the cytosol. ELOVL fatty acid elongase (EC 2.3.1.199), encoded by ELOVL5 or ELOVL1 or ELOVL4 or ELOVL3 or ELOVL7 or ELOVL6 or ELOVL2. PMID 10970790, 10970790.
- 3-oxo-all-cis-6,9,12,15,18-tetracosapentaenoyl-CoA + H+ + NADPH → 3(S)-hydroxy-tetracosa-9,12,15,18,21-all-cis-pentaenoyl-CoA + NADP+ in the cytosol. hydroxysteroid 17-beta dehydrogenase (EC 1.1.1.330), encoded by HSD17B12. PMID 10970790, 10970790.
- 3(S)-hydroxy-tetracosa-9,12,15,18,21-all-cis-pentaenoyl-CoA → 2-trans-9,12,15,18,21-all-cis-tetracosahexaenoyl-CoA + H2O in the cytosol. very-long-chain (3R)-3-hydroxyacyl-CoA dehydratase (EC 4.2.1.134), encoded by HACD3 or HIGD2A or HACD1 or HACD4 or HACD2. PMID 10970790, 10970790.
- 2-trans-9,12,15,18,21-all-cis-tetracosahexaenoyl-CoA + H+ + NADPH → (9Z,12Z,15Z,18Z,21Z)-tetracosapentaenoyl-CoA + NADP+ in the cytosol. very-long-chain enoyl-CoA reductase (EC 1.3.1.93), encoded by TECR or TECRL. PMID 10970790, 10970790.
- (9Z,12Z,15Z,18Z,21Z)-tetracosapentaenoyl-CoA + H+ + NADH + O2 → (6Z,9Z,12Z,15Z,18Z,21Z)-tetracosahexaenoyl-CoA + 2 H2O + NAD+ in the cytosol. acyl-CoA 6-desaturase ((9Z,12Z,15Z,18Z,21Z)-tetracosapentaenoyl-CoA) (EC 1.14.19.3), encoded by FADS2 or FADS1 or FADS3.
- (8Z,11Z,14Z,17Z)-eicosatetraenoyl-CoA + H+ + malonyl-CoA → 3-oxo-docosa-10,13,16,19-all-cis-tetraenoyl-CoA + CO2 + CoA in the cytosol. very-long-chain 3-oxoacyl-CoA synthase ((8Z,11Z,14Z,17Z)-eicosatetraenoyl-CoA) (EC 2.3.1.199), encoded by ELOVL5 or ELOVL1 or ELOVL4 or ELOVL3 or ELOVL7 or ELOVL6 or ELOVL2. PMID 10970790, 10970790.
- 3-oxo-docosa-10,13,16,19-all-cis-tetraenoyl-CoA + H+ + NADPH → 3(S)-hydroxy-docosa-10,13,16,19-all-cis-tetraenoyl-CoA + NADP+ in the cytosol. hydroxysteroid 17-beta dehydrogenase (EC 1.1.1.330), encoded by HSD17B12. PMID 10970790, 10970790.
- 3(S)-hydroxy-docosa-10,13,16,19-all-cis-tetraenoyl-CoA → H2O + trans,cis,cis,cis,cis-2,10,13,16,19-docosapentaenoyl-CoA in the cytosol. very-long-chain (3R)-3-hydroxyacyl-CoA dehydratase (EC 4.2.1.134), encoded by HACD3 or HIGD2A or HACD1 or HACD4 or HACD2. PMID 10970790, 10970790.
- H+ + NADPH + trans,cis,cis,cis,cis-2,10,13,16,19-docosapentaenoyl-CoA → 10,13,16,19-docosatetraenoyl-CoA + NADP+ in the cytosol. very-long-chain enoyl-CoA reductase (trans,cis,cis,cis,cis...) (EC 1.3.1.93), encoded by TECR or TECRL. PMID 10970790, 10970790.
- 10,13,16,19-docosatetraenoyl-CoA + H+ + malonyl-CoA → 3-oxo-tetracosa-12,15,18,21-all-cis-tetraenoyl-CoA + CO2 + CoA in the cytosol. very-long-chain 3-oxoacyl-CoA synthase (10,13,16,19-docosatetraenoyl-CoA) (EC 2.3.1.199), encoded by ELOVL5 or ELOVL1 or ELOVL4 or ELOVL3 or ELOVL7 or ELOVL6 or ELOVL2. PMID 10970790, 10970790.
- 3-oxo-tetracosa-12,15,18,21-all-cis-tetraenoyl-CoA + H+ + NADPH → 3(S)-hydroxy-tetracosa-12,15,18,21-all-cis-tetraenoyl-CoA + NADP+ in the cytosol. hydroxysteroid 17-beta dehydrogenase (EC 1.1.1.330), encoded by HSD17B12. PMID 10970790, 10970790.
- 3(S)-hydroxy-tetracosa-12,15,18,21-all-cis-tetraenoyl-CoA → H2O + trans,cis,cis,cis,cis-2,12,15,18,21-tetracosapentaenoyl-CoA in the cytosol. very-long-chain (3R)-3-hydroxyacyl-CoA dehydratase (EC 4.2.1.134), encoded by HACD3 or HIGD2A or HACD1 or HACD4 or HACD2. PMID 10970790, 10970790.
- H+ + NADPH + trans,cis,cis,cis,cis-2,12,15,18,21-tetracosapentaenoyl-CoA → 12,15,18,21-tetracosatetraenoyl-CoA + NADP+ in the cytosol. very-long-chain enoyl-CoA reductase (trans,cis,cis,cis,cis...) (EC 1.3.1.93), encoded by TECR or TECRL. PMID 10970790, 10970790.
- (6Z,9Z,12Z,15Z,18Z,21Z)-tetracosahexaenoyl-CoA + FAD → delta2-THA-CoA + FADH2 in the peroxisome. acyl-CoA oxidase ((6Z,9Z,12Z,15Z,18Z,21Z)-tetracosahexaenoyl-CoA) (EC 1.3.3.6), encoded by ACOX3 or ACOX1. PMID 11734209, 11734209.
- delta2-THA-CoA + H2O → 3-hydroxy-THA-CoA in the peroxisome. enoyl-CoA hydratase (delta2-THA-CoA) (EC 4.2.1.17), encoded by HADHA and EHHADH and ECI1 and ECI2. PMID 11734209, 11734209.
- 3-hydroxy-THA-CoA + NAD+ → 3-keto-THA-CoA + H+ + NADH in the peroxisome. 3-hydroxyacyl-CoA dehydrogenase (3-hydroxy-THA-CoA) (EC 1.1.1.35, 1.1.1.211), encoded by ACAA1 and EHHADH and HSD17B4. PMID 11734209, 11734209.
- 3-keto-THA-CoA + CoA → (4Z,7Z,10Z,13Z,16Z,19Z)-docosahexaenoyl-CoA + acetyl-CoA in the peroxisome. (4Z,7Z,10Z,13Z,16Z,19Z)-docosahexaenoyl-CoA:acetyl-CoA C-acyltransferase (EC 2.3.1.16), encoded by ACAA1 and MYO5B. PMID 11734209, 11734209.
- H+ + linolenoyl-CoA + malonyl-CoA → 3-oxoeicosa-cis,cis,cis-11,14,17-trienoyl-CoA + CO2 + CoA in the cytosol. very-long-chain 3-oxoacyl-CoA synthase (linolenoyl-CoA) (EC 2.3.1.199), encoded by ELOVL5 or ELOVL1 or ELOVL4 or ELOVL3 or ELOVL7 or ELOVL6 or ELOVL2. PMID 10970790, 10970790.
- 3-oxoeicosa-cis,cis,cis-11,14,17-trienoyl-CoA + H+ + NADPH → (3S)-hydroxy-eicosa-cis,cis,cis-11,14,17-trienoyl-CoA + NADP+ in the cytosol. hydroxysteroid 17-beta dehydrogenase (EC 1.1.1.330), encoded by HSD17B12. PMID 10970790, 10970790.
- (3S)-hydroxy-eicosa-cis,cis,cis-11,14,17-trienoyl-CoA → H2O + trans,cis,cis,cis-2,11,14,17-eicosatetraenoyl-CoA in the cytosol. very-long-chain (3R)-3-hydroxyacyl-CoA dehydratase (EC 4.2.1.134), encoded by HACD3 or HIGD2A or HACD1 or HACD4 or HACD2. PMID 10970790, 10970790.
- H+ + NADPH + trans,cis,cis,cis-2,11,14,17-eicosatetraenoyl-CoA → (11Z,14Z,17Z)-eicosatrienoyl-CoA + NADP+ in the cytosol. very-long-chain enoyl-CoA reductase (EC 1.3.1.93), encoded by TECR or TECRL. PMID 10970790, 10970790.
- (11Z,14Z,17Z)-eicosatrienoyl-CoA + H+ + malonyl-CoA → 3-oxo-docosa-13,16,19-all-cis-trienoyl-CoA + CO2 + CoA in the cytosol. very-long-chain 3-oxoacyl-CoA synthase ((11Z,14Z,17Z)-eicosatrienoyl-CoA) (EC 2.3.1.199), encoded by ELOVL5 or ELOVL1 or ELOVL4 or ELOVL3 or ELOVL7 or ELOVL6 or ELOVL2. PMID 10970790, 10970790.
- 3-oxo-docosa-13,16,19-all-cis-trienoyl-CoA + H+ + NADPH → 3(S)-hydroxy-docosa-13,16,19-all-cis-trienoyl-CoA + NADP+ in the cytosol. hydroxysteroid 17-beta dehydrogenase (EC 1.1.1.330), encoded by HSD17B12. PMID 10970790, 10970790.
- 3(S)-hydroxy-docosa-13,16,19-all-cis-trienoyl-CoA → H2O + trans,cis,cis,cis-2,13,16,19-docosatetraenoyl-CoA in the cytosol. very-long-chain (3R)-3-hydroxyacyl-CoA dehydratase (EC 4.2.1.134), encoded by HACD3 or HIGD2A or HACD1 or HACD4 or HACD2. PMID 10970790, 10970790.
- H+ + NADPH + trans,cis,cis,cis-2,13,16,19-docosatetraenoyl-CoA → 13,16,19-docosatrienoyl-CoA + NADP+ in the cytosol. very-long-chain enoyl-CoA reductase (EC 1.3.1.93), encoded by TECR or TECRL. PMID 10970790, 10970790.
- EPA + O2 → 5(S)-HpEPE in the cytosol. arachidonate 5-lipoxygenase (EPA) (EC 1.13.11.34), encoded by ALOX5. PMID 10617998.
- 5(S)-HEPE + H2O ⇌ 5(S)-HpEPE + 2 H+ in the cytosol. 5(S)-HEPE hydrolysis, no gene assigned. PMID 6330066.
- 5(S)-HpEPE ⇌ H2O + leukotriene A5 in the cytosol. 5(S)-HpEPE to leukotriene A5 conversion, no gene assigned. PMID 8847485.
- H2O + leukotriene A5 → 5,12-dihydroxy-(6E)-LTB5 in the cytosol. leukotriene A5 hydrolysis, no gene assigned. PMID 8847485.
- H2O + leukotriene A5 ⇌ leukotriene B5 in the cytosol. leukotriene A4 hydrolase (leukotriene A5) (EC 3.3.2.6), encoded by LTA4H. PMID 6330066, 6096400.
- H+ + leukotriene B5 + NADPH + O2 → 20-hydroxy-LTB5 + H2O + NADP+ in the cytosol. leukotriene-B4 20-monooxygenase (leukotriene B5) (EC 1.14.14.94), encoded by CYP4F11 or CYP4F22 or CYP4F2 or CYP4F8 or CYP4F3. PMID 8847485.
- GSH + leukotriene A5 → leukotriene C5 in the cytosol. leukotriene C4 synthase (GSH) (EC 4.4.1.20), encoded by LTC4S. PMID 6096400, 6330066. Closed in the default model.
- H2O + leukotriene C5 ⇌ glutamate + leukotriene D5 in the cytosol. gamma-glutamyltransferase (leukotriene C5) (EC 2.3.2.2), encoded by GGT5 or GGT1 or GGTLC2 or GGT7 or GGT6 or GGTLC3. PMID 6096400, 6330066.
- 5(S)-HEPE + NADP+ ⇌ 5-oxo-EPE + H+ + NADPH in the cytosol. carbonyl reductase (NADPH) (5(S)-HEPE) (EC 1.1.1.184), encoded by DHRS4 or CBR1 or CBR3. PMID 8847485.
- 5(S)-HEPE + NADP+ ⇌ 5-oxo-EPE + H+ + NADPH in the peroxisome. carbonyl reductase (NADPH) (5(S)-HEPE) (EC 1.1.1.184), encoded by DHRS4 or CBR1 or CBR3. PMID 8847485.
- H+ + leukotriene B5 + NADPH + O2 → 20-hydroxy-LTB5 + H2O + NADP+ in the endoplasmic reticulum. leukotriene-B4 20-monooxygenase (leukotriene B5) (EC 1.14.14.94), encoded by CYP4F11 or CYP4F22 or CYP4F2 or CYP4F8 or CYP4F3. PMID 8847485.
- EPA + O2 → 15(R)-HpEPE in the cytosol. prostaglandin-endoperoxide synthase (EPA) (EC 1.14.99.1), encoded by PTGS2 or PTGS1. PMID 11034610. Closed in the default model.
- 15(R)-HpEPE → 15(S)-HpEPE in the cytosol. 15(R)-HpEPE to 15(S)-HpEPE conversion, no gene assigned.
- 15(S)-HEPE + H2O ⇌ 15(S)-HpEPE + 2 H+ in the cytosol. 15(S)-HEPE hydrolysis, no gene assigned. PMID 11034610.
- 15(R)-HEPE + H2O ⇌ 15(R)-HpEPE + 2 H+ in the cytosol. 15(R)-HEPE hydrolysis, no gene assigned.
- 15(R)-HEPE + O2 → 5(S),6(S)-epoxy-15(R)-HEPE + H2O in the cytosol. arachidonate 5-lipoxygenase (15(R)-HEPE) (EC 1.13.11.34), encoded by ALOX5.
- 5(S),6(S)-epoxy-15(R)-HEPE + H2O → 15-epi-lipoxin B5 in the cytosol. microsomal epoxide hydrolase (5(S),6(S)-epoxy-15(R)-HEPE) (EC 3.3.2.9, 3.3.2.10), encoded by EPHX2 or EPHX1. PMID 11034610.
- 5(S),6(S)-epoxy-15(R)-HEPE + H2O → 15-epi-lipoxin A5 in the cytosol. microsomal epoxide hydrolase (5(S),6(S)-epoxy-15(R)-HEPE) (EC 3.3.2.9, 3.3.2.10), encoded by EPHX2 or EPHX1. PMID 11034610.
- EPA + O2 → 5(S)-HpEPE in the nucleus. arachidonate 5-lipoxygenase (EPA) (EC 1.13.11.34), encoded by ALOX5. PMID 10617998.
- EPA + O2 → 15(R)-HpEPE in the nucleus. prostaglandin-endoperoxide synthase (EPA) (EC 1.14.99.1), encoded by PTGS2 or PTGS1. PMID 11034610. Closed in the default model.
- 15(R)-HEPE + H2O ⇌ 15(R)-HpEPE + 2 H+ in the nucleus. 15(R)-HEPE hydrolysis, no gene assigned.
- 15(R)-HEPE + O2 → 5(S),6(S)-epoxy-15(R)-HEPE + H2O in the nucleus. arachidonate 5-lipoxygenase (15(R)-HEPE) (EC 1.13.11.34), encoded by ALOX5. PMID 11034610.
- EPA + O2 → 15(R)-HpEPE in the endoplasmic reticulum. prostaglandin-endoperoxide synthase (EPA) (EC 1.14.99.1), encoded by PTGS2 or PTGS1. PMID 11034610. Closed in the default model.
- 15(R)-HEPE + H2O ⇌ 15(R)-HpEPE + 2 H+ in the endoplasmic reticulum. 15(R)-HEPE hydrolysis, no gene assigned.
- 15(R)-HEPE + O2 → 5(S),6(S)-epoxy-15(R)-HEPE + H2O in the endoplasmic reticulum. arachidonate 5-lipoxygenase (15(R)-HEPE) (EC 1.13.11.34), encoded by ALOX5. PMID 11034610.
- 5(S),6(S)-epoxy-15(R)-HEPE + H2O → 15-epi-lipoxin A5 in the endoplasmic reticulum. microsomal epoxide hydrolase (5(S),6(S)-epoxy-15(R)-HEPE) (EC 3.3.2.9, 3.3.2.10), encoded by EPHX2 or EPHX1. PMID 11034610.
- 5(S),6(S)-epoxy-15(R)-HEPE + H2O → 15-epi-lipoxin B5 in the endoplasmic reticulum. microsomal epoxide hydrolase (5(S),6(S)-epoxy-15(R)-HEPE) (EC 3.3.2.9, 3.3.2.10), encoded by EPHX2 or EPHX1. PMID 11034610.
- EPA + O2 → 15(R)-HpEPE in the peroxisome. prostaglandin-endoperoxide synthase (EPA) (EC 1.14.99.1), encoded by PTGS2 or PTGS1. PMID 11034610. Closed in the default model.
- 15(R)-HEPE + H2O ⇌ 15(R)-HpEPE + 2 H+ in the peroxisome. 15(R)-HEPE hydrolysis, no gene assigned.
- 15(R)-HEPE + O2 → 5(S),6(S)-epoxy-15(R)-HEPE + H2O in the peroxisome. arachidonate 5-lipoxygenase (15(R)-HEPE) (EC 1.13.11.34), encoded by ALOX5.
- 5(S),6(S)-epoxy-15(R)-HEPE + H2O → 15-epi-lipoxin A5 in the peroxisome. microsomal epoxide hydrolase (5(S),6(S)-epoxy-15(R)-HEPE) (EC 3.3.2.9, 3.3.2.10), encoded by EPHX2 or EPHX1. PMID 11034610.
- 5(S),6(S)-epoxy-15(R)-HEPE + H2O → 15-epi-lipoxin B5 in the peroxisome. microsomal epoxide hydrolase (5(S),6(S)-epoxy-15(R)-HEPE) (EC 3.3.2.9, 3.3.2.10), encoded by EPHX2 or EPHX1. PMID 11034610.
- EPA + H+ + NADPH + 2 O2 → H2O + NADP+ + PGH3 in the cytosol. prostaglandin-endoperoxide synthase (EPA) (EC 1.14.99.1), encoded by PTGS2 or PTGS1 or TBCB.
- PGH3 ⇌ prostaglandin E3 in the cytosol. prostaglandin-E synthase (PGH3) (EC 5.3.99.3), encoded by PTGES3 or PTGES2 or PTGES. PMID 12234478.
- EPA + H+ + NADPH + 2 O2 → H2O + NADP+ + PGH3 in the nucleus. prostaglandin-endoperoxide synthase (EPA) (EC 1.14.99.1), encoded by PTGS2 or PTGS1 or TBCB.
- PGH3 ⇌ prostaglandin E3 in the nucleus. prostaglandin-E synthase (PGH3) (EC 5.3.99.3), encoded by PTGES3 or PTGES2 or PTGES. PMID 12234478.
- (18R)-HEPE + O2 → 5,6-epoxy,(18R)-HEPE + H2O in the cytosol. arachidonate 5-lipoxygenase ((18R)-HEPE) (EC 1.13.11.34), encoded by ALOX5. PMID 11034610.
- 5,12,18R-TriHEPE ⇌ 5,6-epoxy,(18R)-HEPE + H2O in the cytosol. 5,12,18R-TriHEPE to 5,6-epoxy,(18R)-HEPE conversion, no gene assigned. PMID 11034610.

Subsystem: Omega-3 fatty acid metabolism